One subsystem of AGORA2 Escherichia coli P0298942 15, a genome-scale metabolic model of Escherichia coli P0298942 15, version 2.01: 9 reactions and 8 genes.

1. Ferrochelatase, Cytosol
   Fe2+ + Protoporphyrin => 2 H+ + Protoheme  (cytosol)
   Genes: ECP029894215_RS04280

2. Heme O synthase, EC 2.5.1.-
   Farnesyl diphosphate + H2O + Protoheme => Heme O + Diphosphate  (cytosol)
   Genes: ECP029894215_RS04040

3. glutamate-1-semialdehyde aminotransferase, EC 5.4.3.8
   L-Glutamate 1-semialdehyde <=> 5-Amino-4-oxopentanoate  (cytosol)
   Genes: ECP029894215_RS02590

4. Porphobilinogen Synthase, EC 4.2.1.24
   2 5-Amino-4-oxopentanoate => 2 H2O + H+ + Porphobilinogen  (cytosol)
   Genes: ECP029894215_RS03715

5. Hydroxymethylbilane Synthase, EC 2.5.1.61, 4.3.1.8
   H2O + 4 Porphobilinogen => Hydroxymethylbilane + 4 Ammonium  (cytosol)
   Genes: ECP029894215_RS22485

6. Uroporphyrinogen-Iii Synthase, EC 4.2.1.75
   Hydroxymethylbilane => H2O + Uroporphyrinogen III  (cytosol)
   Genes: ECP029894215_RS22480

7. Uroporphyrinogen Decarboxylase (Uroporphyrinogen Iii), EC 4.1.1.37
   4 H+ + Uroporphyrinogen III => 4 CO2 + Coproporphyrinogen III  (cytosol)
   Genes: ECP029894215_RS23695

8. Coproporphyrinogen Oxidase (O2 Required), EC 1.3.3.3
   Coproporphyrinogen III + 2 H+ + O2 => 2 CO2 + 2 H2O + Protoporphyrinogen IX  (cytosol)
   Genes: ECP029894215_RS15120

9. uroporphyrinogen decarboxylase (uroporphyrinogen I), EC 4.1.1.37
   UroporphyrinogenI + 4 H+ => 4 CO2 + Coproporphyrinogen I  (cytosol)
   Genes: ECP029894215_RS23695

Genes: ECP029894215_RS15120, ECP029894215_RS04280, ECP029894215_RS02590, ECP029894215_RS04040, ECP029894215_RS22485, ECP029894215_RS03715, ECP029894215_RS22480, ECP029894215_RS23695

Subsystem: Heme synthesis